Pseudomonas putida KT2440 merged with RP_model_1_4 (brsynth/rptools): metacyc:guanosine ribonucleotides de novo biosynthesis
Organism: Pseudomonas putida KT2440
4 reactions and 4 genes.

reaction | equation | compartment | EC | gene rule | PMID
R66288949 | IMP + H2O + NAD(+) -> H(+) + NADH + XMP | cytoplasm | 1.1.1.205 | Q88P22_PSEPK | -
RE1876561 | H2O + XMP + ATP + L-glutamine -> 2 H(+) + diphosphate + GMP + AMP + L-glutamate | cytoplasm | 6.3.5.2 | GUAA_PSEPK | -
R455A49C3 | GMP + ATP <-> GDP + ADP | cytoplasm | 2.7.4.8 | KGUA_PSEPK | -
RC2D8CC50 | ATP + GDP <-> GTP + ADP | cytoplasm | 2.7.4.6 | NDK_PSEPK | -

Genes: KGUA_PSEPK, Q88P22_PSEPK, NDK_PSEPK, GUAA_PSEPK